Cardiolipin Biosynthesis CL(20:4(5Z,8Z,11Z,14Z)/20:2(11Z,14Z)/22:5(7Z,10Z,13Z,16Z,19Z)/20:4(5Z,8Z,11Z,14Z)) (SMP0247153)

Organism: Homo sapiens
Category: Metabolite Pathway / Metabolic

Summary
Cardiolipin (CL) is an important component of the inner mitochondrial membrane where it constitutes about 20% of the total lipid composition. It is essential for the optimal function of numerous enzymes that are involved in mitochondrial energy metabolism (Wikipedia). Cardiolipin biosynthesis occurs mainly in the mitochondria, but there also exists an alternative synthesis route for CDP-diacylglycerol that takes place in the endoplasmic reticulum. This second route may supplement this pathway. All membrane-localized enzymes are coloured dark green in the image. First, dihydroxyacetone phosphate (or glycerone phosphate) from glycolysis is used by the cytosolic enzyme glycerol-3-phosphate dehydrogenase [NAD(+)] to synthesize sn-glycerol 3-phosphate. Second, the mitochondrial outer membrane enzyme glycerol-3-phosphate acyltransferase esterifies an acyl-group to the sn-1 position of sn-glycerol 3-phosphate to form 1-acyl-sn-glycerol 3-phosphate (lysophosphatidic acid or LPA). Third, the enzyme 1-acyl-sn-glycerol-3-phosphate acyltransferase converts LPA into phosphatidic acid (PA or 1,2-diacyl-sn-glycerol 3-phosphate) by esterifying an acyl-group to the sn-2 position of the glycerol backbone. PA is then transferred to the inner mitochondrial membrane to continue cardiolipin synthesis. Fourth, magnesium-dependent phosphatidate cytidylyltransferase catalyzes the conversion of PA into CDP-diacylglycerol. Fifth, CDP-diacylglycerol--glycerol-3-phosphate 3-phosphatidyltransferase synthesizes phosphatidylglycerophosphate (PGP). Sixth, phosphatidylglycerophosphatase and protein-tyrosine phosphatase dephosphorylates PGP to form phosphatidylglycerol (PG). Last, cardiolipin synthase catalyzes the synthesis of cardiolipin by transferring a phosphatidyl group from a second CDP-diacylglycerol to PG. It requires a divalent metal cation cofactor.

Reactions among these elements
1. Dihydroxyacetone phosphate + NADH => Glycerol 3-phosphate + NAD; catalyst: Glycerol-3-phosphate dehydrogenase [NAD(+)], cytoplasmic (GPD1)
2. Arachidonyl-CoA + Glycerol 3-phosphate => Coenzyme A + LysoPA(20:4(5Z,8Z,11Z,14Z)/0:0); catalyst: Glycerol-3-phosphate acyltransferase (GPAM)
3. LysoPA(20:4(5Z,8Z,11Z,14Z)/0:0) + Eicosadienoyl-CoA => PA(20:4(5Z,8Z,11Z,14Z)/20:2(11Z,14Z)) + Coenzyme A; catalyst: 1-Acyl-sn-glycerol-3-phosphate acyltransferase epsilon (AGPAT5)
4. Cytidine triphosphate + PA(20:4(5Z,8Z,11Z,14Z)/20:2(11Z,14Z)) => Pyrophosphate + CDP-DG(20:4(5Z,8Z,11Z,14Z)/20:2(11Z,14Z)); catalyst: Phosphatidate cytidylyltransferase 2 (CDS2)
5. CDP-DG(20:4(5Z,8Z,11Z,14Z)/20:2(11Z,14Z)) + Glycerol 3-phosphate => PGP(20:4(5Z,8Z,11Z,14Z)/20:2(11Z,14Z)) + Cytidine monophosphate; catalyst: CDP-diacylglycerol--glycerol-3-phosphate 3-phosphatidyltransferase, mitochondrial (PGS1)

Proteins
Glycerol-3-phosphate dehydrogenase [NAD(+)], cytoplasmic (GPD1, P21695); 1-Acyl-sn-glycerol-3-phosphate acyltransferase epsilon (AGPAT5, Q9NUQ2); Phosphatidate cytidylyltransferase 2 (CDS2, O95674); CDP-diacylglycerol--glycerol-3-phosphate 3-phosphatidyltransferase, mitochondrial (PGS1, Q32NB8); Phosphatidylglycerophosphatase and protein-tyrosine phosphatase 1 (PTPMT1, Q8WUK0); Cardiolipin synthase (CRLS1, Q9UJA2); Glycerol-3-phosphate acyltransferase

Genes in the diagram
GPAM

Metabolites
Arachidonyl-CoA; CDP-DG(20:4(5Z,8Z,11Z,14Z)/20:2(11Z,14Z)); CDP-DG(22:5(7Z,10Z,13Z,16Z,19Z)/20:4(5Z,8Z,11Z,14Z)); Coenzyme A; Cytidine monophosphate; Cytidine triphosphate; Dihydroxyacetone phosphate; Eicosadienoyl-CoA; Glycerol 3-phosphate; Hydrogen Ion; LysoPA(20:4(5Z,8Z,11Z,14Z)/0:0); NAD; NADH; PA(20:4(5Z,8Z,11Z,14Z)/20:2(11Z,14Z)); PG(16:0/16:0); PGP(20:4(5Z,8Z,11Z,14Z)/20:2(11Z,14Z)); Phosphate; Pyrophosphate; Water

References
PMID 16678169, PMID 21173190, PMID 22409430, PMID 16460752, PMID 24549054, PMID 7772607, PMID 14702039, PMID 17974005